Organism: Saccharomyces cerevisiae S288C
Source: YMDB

## Reactions of these enzymes among the pathway's metabolites
1. PE(16:1(11Z)/16:1(11Z)) + S-Adenosyl-L-methionine => PE-NMe(16:1(11Z)/16:1(11Z)) + hydron + S-Adenosylhomocysteine; enzyme: Phosphatidylethanolamine N-methyltransferase (PEM1)
2. PE-NMe(16:1(11Z)/16:1(11Z)) + S-Adenosylmethionine => PE-NMe2(16:1(11Z)/16:1(11Z)) + S-Adenosylhomocysteine + Hydrogen Ion; enzyme: Methylene-fatty-acyl-phospholipid synthase (OPI3)
3. PE-NMe2(16:1(11Z)/16:1(11Z)) + S-Adenosylmethionine => S-Adenosylhomocysteine + Hydrogen Ion + PC(16:1(11Z)/16:1(11Z)); enzyme: Methylene-fatty-acyl-phospholipid synthase (OPI3)
4. PE(16:1(11Z)/16:1(11Z)) + S-Adenosylmethionine => PE-NMe(16:1(11Z)/16:1(11Z)) + Hydrogen Ion + S-Adenosylhomocysteine; enzyme: Phosphatidylethanolamine N-methyltransferase (PEM1)

## Proteins
Phosphatidylethanolamine N-methyltransferase (PEM1, YGR157W, P05374); Methylene-fatty-acyl-phospholipid synthase (OPI3, YJR073C, P05375)

## Metabolites
S-Adenosylhomocysteine; S-Adenosylmethionine; S-Adenosyl-L-methionine; hydron; PC(16:1(11Z)/16:1(11Z)); PE-NMe2(16:1(11Z)/16:1(11Z)); PE-NMe(16:1(11Z)/16:1(11Z)); PE(16:1(11Z)/16:1(11Z))

Pathway: Phosphatidylcholine biosynthesis PC(16:1(11Z)/16:1(11Z)) (PW002871)